De Novo Triacylglycerol Biosynthesis TG(24:1(15Z)/22:2(13Z,16Z)/22:6(4Z,7Z,10Z,13Z,16Z,19Z)) (SMP0024023, PW024898)

Organism: Homo sapiens
Category: Metabolic

Description:
A triglyceride (TG, triacylglycerol, TAG, or triacylglyceride) is an ester derived from glycerol and three fatty acids. Triglycerides are the main constituents of body fat in humans and other animals, as well as vegetable fat. They are also present in the blood to enable the bidirectional transference of adipose fat and blood glucose from the liver, and are a major component of human skin oils. (Wikipedia) De novo biosynthesis of triglycerides is also known as the phosphatidic acid pathway, and it is mainly associated with the liver and adipose tissue. All membrane-localized enzymes are coloured dark green in the image. First, dihydroxyacetone phosphate (or glycerone phosphate) from glycolysis is used by the cytosolic enzyme glycerol-3-phosphate dehydrogenase [NAD(+)] to synthesize sn-glycerol 3-phosphate. Second, the mitochondrial outer membrane enzyme glycerol-3-phosphate acyltransferase esterifies an acyl-group to the sn-1 position of sn-glycerol 3-phosphate to form 1-acyl-sn-glycerol 3-phosphate (lysophosphatidic acid or LPA). The next three steps are localized to the endoplasmic reticulum membrane. The enzyme 1-acyl-sn-glycerol-3-phosphate acyltransferase converts LPA into phosphatidic acid (1,2-diacyl-sn-glycerol 3-phosphate) by esterifying an acyl-group to the sn-2 position of the glycerol backbone. Next, magnesium-dependent phosphatidate phosphatase catalyzes the conversion of phosphatidic acid into diacylglycerol. Last, the enzyme diacylglycerol O-acyltransferase synthesizes triacylglycerol from diacylglycerol and a fatty acyl-CoA.

Proteins:
Glycerol-3-phosphate acyltransferase 1, mitochondrial (GPAM, Q9HCL2); Glycerol-3-phosphate dehydrogenase [NAD(+)], cytoplasmic (GPD1, P21695); 1-acyl-sn-glycerol-3-phosphate acyltransferase alpha (AGPAT1, Q99943); Diacylglycerol O-acyltransferase 1 (DGAT1, O75907); Phosphatidate phosphatase LPIN1 (LPIN1, Q14693)

Metabolites:
Coenzyme A; DG(24:1(15Z)/22:2(13Z,16Z)/0:0); Dihydroxyacetone phosphate; Docosadienoyl-CoA; Docosahexaenoyl-CoA; Glycerol 3-phosphate; Hydrogen Ion; LPA(24:1(15Z)/0:0); NAD; NADH; Nervonoyl-CoA; PA(24:1(15Z)/22:2(13Z,16Z)); Phosphate; TG(24:1(15Z)/22:2(13Z,16Z)/22:6(4Z,7Z,10Z,13Z,16Z,19Z)); Water

Reactions:
1. NADH + Dihydroxyacetone phosphate + Hydrogen Ion => NAD + Glycerol 3-phosphate; enzyme: Glycerol-3-phosphate dehydrogenase [NAD(+)], cytoplasmic (GPD1)
2. Nervonoyl-CoA + Glycerol 3-phosphate => Coenzyme A + LPA(24:1(15Z)/0:0); enzyme: Glycerol-3-phosphate acyltransferase 1, mitochondrial (GPAM)
3. Docosadienoyl-CoA + LPA(24:1(15Z)/0:0) => Coenzyme A + PA(24:1(15Z)/22:2(13Z,16Z)); enzyme: 1-acyl-sn-glycerol-3-phosphate acyltransferase alpha (AGPAT1)
4. Water + PA(24:1(15Z)/22:2(13Z,16Z)) => DG(24:1(15Z)/22:2(13Z,16Z)/0:0) + Phosphate; enzyme: Phosphatidate phosphatase LPIN1 (LPIN1)
5. DG(24:1(15Z)/22:2(13Z,16Z)/0:0) + Docosahexaenoyl-CoA => TG(24:1(15Z)/22:2(13Z,16Z)/22:6(4Z,7Z,10Z,13Z,16Z,19Z)) + Coenzyme A; enzyme: Diacylglycerol O-acyltransferase 1 (DGAT1)

Linked pathways:
Glycolysis via Dihydroxyacetone phosphate

References:
PMID 18238778, PMID 21873652, PMID 16214399, PMID 8944226, PMID 24549054, PMID 7772607, PMID 14702039, PMID 17974005